Metabolic pathways - Caldivirga maquilingensis (part 1 of 4)
KEGG pathway cma01100
Organism: Caldivirga maquilingensis (Prokaryotes > Archaea > Thermoproteota > Caldivirga)
The steps and any description are KEGG's general ones. This genome's genes are matched to them by orthology.
Class: Pathway map

Citrate cycle (TCA cycle, Krebs cycle) (module M00009, complete in this genome):
1) Acetyl-CoA + Oxaloacetate <=> Citrate. Citrate + CoA <=> Acetyl-CoA + H2O + Oxaloacetate (R00351, EC 2.3.3.1, 2.3.3.3, 2.3.3.5). Catalysed by citrate synthase: Cmaq_0306; citrate (Re)-synthase: Cmaq_1917.
2) Citrate <=> Isocitrate. Citrate <=> cis-Aconitate + H2O (R01325, EC 4.2.1.3). Catalysed by aconitate hydratase: Cmaq_0626. Then: Isocitrate <=> cis-Aconitate + H2O (R01900, EC 4.2.1.3). Catalysed by aconitate hydratase: Cmaq_0626. Alternatively: Citrate <=> Isocitrate (R01324, EC 4.2.1.3). Catalysed by aconitate hydratase: Cmaq_0626.
3) Isocitrate <=> 2-Oxoglutarate. Isocitrate + NADP+ <=> Oxalosuccinate + NADPH + H+ (R01899, EC 1.1.1.42). Catalysed by isocitrate dehydrogenase: Cmaq_1738. Then: Oxalosuccinate <=> 2-Oxoglutarate + CO2 (R00268, EC 1.1.1.42). Catalysed by isocitrate dehydrogenase: Cmaq_1738. Alternatively: Isocitrate + NADP+ <=> 2-Oxoglutarate + CO2 + NADPH + H+ (R00267, EC 1.1.1.42). Catalysed by isocitrate dehydrogenase: Cmaq_1738.
4) 2-Oxoglutarate + Enzyme N6-(lipoyl)lysine => [Dihydrolipoyllysine-residue succinyltransferase] S-succinyldihydrolipoyllysine. Reaction R00621 then R03316 or R01700. No gene is listed for this step.
5) [Dihydrolipoyllysine-residue succinyltransferase] S-succinyldihydrolipoyllysine => Succinyl-CoA + Enzyme N6-(dihydrolipoyl)lysine. Reaction R02570. No gene is listed for this step.
6) Enzyme N6-(dihydrolipoyl)lysine <=> Enzyme N6-(lipoyl)lysine. Enzyme N6-(dihydrolipoyl)lysine + NAD+ <=> Enzyme N6-(lipoyl)lysine + NADH + H+ (R07618, EC 1.8.1.4). Catalysed by dihydrolipoyl dehydrogenase: Cmaq_0249.
  Alternative to steps 4-5: 2-Oxoglutarate <=> Succinyl-CoA. 2 Reduced ferredoxin + Succinyl-CoA + CO2 + 2 H+ <=> 2 Oxidized ferredoxin + 2-Oxoglutarate + CoA (R01197, EC 1.2.7.11, 1.2.7.3). Catalysed by 2-oxoglutarate/2-oxoacid ferredoxin oxidoreductase subunit alpha: Cmaq_1071; 2-oxoglutarate/2-oxoacid ferredoxin oxidoreductase subunit beta: Cmaq_0785, Cmaq_1072.
7) Succinyl-CoA <=> Succinate. ATP + Succinate + CoA <=> ADP + Orthophosphate + Succinyl-CoA (R00405, EC 6.2.1.5). Catalysed by succinyl-CoA synthetase alpha subunit: Cmaq_1221; succinyl-CoA synthetase beta subunit: Cmaq_1220.
8) Succinate <=> Fumarate. Quinone + Succinate <=> Hydroquinone + Fumarate (R02164, EC 1.3.5.1). Catalysed by succinate dehydrogenase flavoprotein subunit: Cmaq_1869; succinate dehydrogenase iron-sulfur subunit: Cmaq_1355; succinate dehydrogenase cytochrome b subunit: Cmaq_1356; succinate dehydrogenase membrane anchor subunit: Cmaq_1357.
9) Fumarate <=> (S)-Malate. (S)-Malate <=> Fumarate + H2O (R01082, EC 4.2.1.2). Catalysed by fumarate hydratase subunit alpha: Cmaq_1579; fumarate hydratase subunit beta: Cmaq_1616; fumarate hydratase, class II: Cmaq_0931.
10) (S)-Malate <=> Oxaloacetate. (S)-Malate + NAD+ <=> Oxaloacetate + NADH + H+ (R00342, EC 1.1.1.37). Catalysed by malate dehydrogenase: Cmaq_1675.

Glycolysis (Embden-Meyerhof pathway), glucose => pyruvate (module M00001, complete in this genome):
1) alpha-D-Glucose <=> alpha-D-Glucose 6-phosphate. ATP + alpha-D-Glucose <=> ADP + alpha-D-Glucose 6-phosphate (R01786, EC 2.7.1.2). Catalysed by glucokinase: Cmaq_0078, Cmaq_0314.
2) alpha-D-Glucose 6-phosphate <=> D-Fructose 6-phosphate (R13199, EC 5.3.1.9). Catalysed by glucose/mannose-6-phosphate isomerase: Cmaq_1967.
3) D-Fructose 6-phosphate <=> D-Fructose 1,6-bisphosphate. ATP + D-Fructose 6-phosphate <=> ADP + D-Fructose 1,6-bisphosphate (R00756, EC 2.7.1.11). Catalysed by ATP-dependent phosphofructokinase / diphosphate-dependent phosphofructokinase: Cmaq_0642, Cmaq_1260.
4) D-Fructose 1,6-bisphosphate <=> Glycerone phosphate + D-Glyceraldehyde 3-phosphate (R01068, EC 4.1.2.13). Catalysed by fructose 1,6-bisphosphate aldolase/phosphatase: Cmaq_1151; fructose-bisphosphate aldolase, class I: Cmaq_1259.
5) Glycerone phosphate <=> D-Glyceraldehyde 3-phosphate. D-Glyceraldehyde 3-phosphate <=> Glycerone phosphate (R01015, EC 5.3.1.1). Catalysed by triosephosphate isomerase (TIM): Cmaq_0703.
6) D-Glyceraldehyde 3-phosphate <=> 3-Phospho-D-glyceroyl phosphate. D-Glyceraldehyde 3-phosphate + Orthophosphate + NAD+ <=> 3-Phospho-D-glyceroyl phosphate + NADH + H+ (R01061, EC 1.2.1.59). Catalysed by glyceraldehyde-3-phosphate dehydrogenase (NAD(P)+) (phosphorylating): Cmaq_1790. Alternatively: D-Glyceraldehyde 3-phosphate + Orthophosphate + NADP+ <=> 3-Phospho-D-glyceroyl phosphate + NADPH + H+ (R01063, EC 1.2.1.59). Catalysed by glyceraldehyde-3-phosphate dehydrogenase (NAD(P)+) (phosphorylating): Cmaq_1790.
7) 3-Phospho-D-glyceroyl phosphate <=> 3-Phospho-D-glycerate. ATP + 3-Phospho-D-glycerate <=> ADP + 3-Phospho-D-glyceroyl phosphate (R01512, EC 2.7.2.3). Catalysed by phosphoglycerate kinase: Cmaq_1789.
  Alternative to steps 6-7: D-Glyceraldehyde 3-phosphate <=> 3-Phospho-D-glycerate. D-Glyceraldehyde 3-phosphate + H2O + 2 Oxidized ferredoxin <=> 3-Phospho-D-glycerate + 2 H+ + 2 Reduced ferredoxin (R07159, EC 1.2.7.6). Catalysed by glyceraldehyde-3-phosphate dehydrogenase (ferredoxin): Cmaq_0263.
8) 3-Phospho-D-glycerate <=> 2-Phospho-D-glycerate. 2-Phospho-D-glycerate <=> 3-Phospho-D-glycerate (R01518, EC 5.4.2.11, 5.4.2.12). Catalysed by 2,3-bisphosphoglycerate-dependent phosphoglycerate mutase: Cmaq_0729; 2,3-bisphosphoglycerate-independent phosphoglycerate mutase: Cmaq_0340.
9) 2-Phospho-D-glycerate <=> Phosphoenolpyruvate. 2-Phospho-D-glycerate <=> Phosphoenolpyruvate + H2O (R00658, EC 4.2.1.11). Catalysed by enolase 1/2/3: Cmaq_0197.
10) Phosphoenolpyruvate <=> Pyruvate. ATP + Pyruvate <=> ADP + Phosphoenolpyruvate (R00200, EC 2.7.1.40). Catalysed by pyruvate kinase: Cmaq_0580.

Gluconeogenesis, oxaloacetate => fructose-6P (module M00003, complete in this genome):
1) Oxaloacetate <=> Phosphoenolpyruvate. GTP + Oxaloacetate <=> GDP + Phosphoenolpyruvate + CO2 (R00431, EC 4.1.1.32). Catalysed by phosphoenolpyruvate carboxykinase (GTP): Cmaq_0716. Alternatively: ITP + Oxaloacetate <=> IDP + Phosphoenolpyruvate + CO2 (R00726, EC 4.1.1.32). Catalysed by phosphoenolpyruvate carboxykinase (GTP): Cmaq_0716.
2) Phosphoenolpyruvate <=> 2-Phospho-D-glycerate. Reaction R00658 (Cmaq_0197), as in step 9 of module M00001.
3) 2-Phospho-D-glycerate <=> 3-Phospho-D-glycerate. Reaction R01518 (Cmaq_0729, Cmaq_0340), as in step 8 of module M00001.
4) 3-Phospho-D-glycerate <=> 3-Phospho-D-glyceroyl phosphate. Reaction R01512 (Cmaq_1789), as in step 7 of module M00001.
5) 3-Phospho-D-glyceroyl phosphate <=> D-Glyceraldehyde 3-phosphate. Reaction R01061 (Cmaq_1790), as in step 6 of module M00001. Alternatively: Reaction R01063 (Cmaq_1790), as in step 6 of module M00001.
6) D-Glyceraldehyde 3-phosphate <=> Glycerone phosphate. Reaction R01015 (Cmaq_0703), as in step 5 of module M00001.
7) Glycerone phosphate + D-Glyceraldehyde 3-phosphate <=> D-Fructose 1,6-bisphosphate. Reaction R01068 (Cmaq_1151, Cmaq_1259), as in step 4 of module M00001.
8) D-Fructose 1,6-bisphosphate <=> D-Fructose 6-phosphate. D-Fructose 1,6-bisphosphate + H2O <=> D-Fructose 6-phosphate + Orthophosphate (R00762, EC 3.1.3.11). Catalysed by fructose 1,6-bisphosphate aldolase/phosphatase: Cmaq_1151.

C5 isoprenoid biosynthesis, mevalonate pathway, archaea (module M00849, complete in this genome):
1) Acetyl-CoA <=> Acetoacetyl-CoA. 2 Acetyl-CoA <=> CoA + Acetoacetyl-CoA (R00238, EC 2.3.1.9). Catalysed by acetyl-CoA C-acetyltransferase: Cmaq_1242, Cmaq_1941.
2) Acetoacetyl-CoA + Acetyl-CoA <=> (S)-3-Hydroxy-3-methylglutaryl-CoA. (S)-3-Hydroxy-3-methylglutaryl-CoA + CoA <=> Acetyl-CoA + H2O + Acetoacetyl-CoA (R01978, EC 2.3.3.10). Catalysed by hydroxymethylglutaryl-CoA synthase: Cmaq_1240.
3) (S)-3-Hydroxy-3-methylglutaryl-CoA <=> (R)-Mevalonate. (R)-Mevalonate + CoA + 2 NADP+ <=> (S)-3-Hydroxy-3-methylglutaryl-CoA + 2 NADPH + 2 H+ (R02082, EC 1.1.1.34). Catalysed by hydroxymethylglutaryl-CoA reductase (NADPH): Cmaq_0412.
4) (R)-Mevalonate <=> (R)-5-Phosphomevalonate. ATP + (R)-Mevalonate <=> ADP + (R)-5-Phosphomevalonate (R02245, EC 2.7.1.36). Catalysed by mevalonate kinase: Cmaq_0966.
5) (R)-5-Phosphomevalonate <=> trans-Anhydromevalonate 5-phosphate. (R)-5-Phosphomevalonate <=> trans-Anhydromevalonate 5-phosphate + H2O (R12894, EC 4.2.1.182). Catalysed by phosphomecalonate degydratase small subunit: Cmaq_1865; phosphomecalonate degydratase large subunit: Cmaq_0991.
6) trans-Anhydromevalonate 5-phosphate <=> Isopentenyl phosphate. trans-Anhydromevalonate 5-phosphate <=> Isopentenyl phosphate + CO2 (R12895, EC 4.1.1.126). Catalysed by flavin prenyltransferase: Cmaq_0743; anhydromevalonate phosphate decarboxylase: Cmaq_0422.
7) From the product of step 3: (R)-Mevalonate <=> (R)-Mevalonate 3-phosphate. Reaction R10779. No gene is listed for this step.
8) (R)-Mevalonate 3-phosphate <=> (R)-Mevalonate 3,5-bisphosphate. Reaction R10780. No gene is listed for this step.
9) (R)-Mevalonate 3,5-bisphosphate <=> Isopentenyl phosphate. Reaction R10781. No gene is listed for this step.
10) Isopentenyl phosphate <=> Isopentenyl diphosphate. ATP + Isopentenyl phosphate <=> ADP + Isopentenyl diphosphate (R10093, EC 2.7.4.26). Catalysed by isopentenyl phosphate kinase: Cmaq_1001.
11) Isopentenyl diphosphate <=> Dimethylallyl diphosphate (R01123, EC 5.3.3.2). Catalysed by isopentenyl-diphosphate Delta-isomerase: Cmaq_0231, Cmaq_1145.

Coenzyme A biosynthesis, archaea, 2-oxoisovalerate => 4-phosphopantoate => CoA (module M00914, complete in this genome):
1) 3-Methyl-2-oxobutanoic acid <=> 2-Dehydropantoate. 5,10-Methylenetetrahydrofolate + 3-Methyl-2-oxobutanoic acid + H2O <=> Tetrahydrofolate + 2-Dehydropantoate (R01226, EC 2.1.2.11). Catalysed by 3-methyl-2-oxobutanoate hydroxymethyltransferase: Cmaq_1782.
2) 2-Dehydropantoate <=> (R)-Pantoate. (R)-Pantoate + NADP+ <=> 2-Dehydropantoate + NADPH + H+ (R02472, EC 1.1.1.169). Catalysed by 2-dehydropantoate 2-reductase: Cmaq_1786.
3) (R)-Pantoate <=> (R)-4-Phosphopantoate. ATP + (R)-Pantoate <=> ADP + (R)-4-Phosphopantoate (R09378, EC 2.7.1.169). Catalysed by pantoate kinase: Cmaq_1785.
4) (R)-4-Phosphopantoate <=> D-4'-Phosphopantothenate. ATP + (R)-4-Phosphopantoate + beta-Alanine <=> AMP + Diphosphate + D-4'-Phosphopantothenate (R09379, EC 6.3.2.36). Catalysed by 4-phosphopantoate---beta-alanine ligase: Cmaq_1781.
5) D-4'-Phosphopantothenate <=> (R)-4'-Phosphopantothenoyl-L-cysteine. CTP + D-4'-Phosphopantothenate + L-Cysteine <=> CMP + Diphosphate + (R)-4'-Phosphopantothenoyl-L-cysteine (R04231, EC 6.3.2.5). Catalysed by phosphopantothenoylcysteine decarboxylase / phosphopantothenate---cysteine ligase: Cmaq_1701.
6) (R)-4'-Phosphopantothenoyl-L-cysteine <=> Pantetheine 4'-phosphate. (R)-4'-Phosphopantothenoyl-L-cysteine <=> Pantetheine 4'-phosphate + CO2 (R03269, EC 4.1.1.36). Catalysed by phosphopantothenoylcysteine decarboxylase / phosphopantothenate---cysteine ligase: Cmaq_1701.
7) Pantetheine 4'-phosphate <=> Dephospho-CoA. ATP + Pantetheine 4'-phosphate <=> Diphosphate + Dephospho-CoA (R03035, EC 2.7.7.3). Catalysed by pantetheine-phosphate adenylyltransferase: Cmaq_1528.
8) Dephospho-CoA <=> CoA. GTP + Dephospho-CoA <=> GDP + CoA (R12608, EC 2.7.1.237). Catalysed by GTP-dependent dephospho-CoA kinase: Cmaq_1963.

Methylcitrate cycle (module M00982, complete in this genome):
1) Oxaloacetate + Propanoyl-CoA <=> 2-Methylcitrate. 2-Methylcitrate + CoA <=> Propanoyl-CoA + Oxaloacetate + H2O (R00931, EC 2.3.3.5). Catalysed by 2-methylcitrate synthase: Cmaq_0306.
2) 2-Methylcitrate <=> 2-Methyl-trans-aconitate. Reaction R11263. No gene is listed for this step.
3) 2-Methyl-trans-aconitate <=> (Z)-But-2-ene-1,2,3-tricarboxylate. Reaction R11264. No gene is listed for this step.
  Alternative to steps 2-3: 2-Methylcitrate <=> (Z)-But-2-ene-1,2,3-tricarboxylate. 2-Methylcitrate <=> (Z)-But-2-ene-1,2,3-tricarboxylate + H2O (R04424, EC 4.2.1.79). Catalysed by 2-methylcitrate dehydratase: Cmaq_0820.
4) (Z)-But-2-ene-1,2,3-tricarboxylate <=> (2S,3R)-3-Hydroxybutane-1,2,3-tricarboxylate. (2S,3R)-3-Hydroxybutane-1,2,3-tricarboxylate <=> (Z)-But-2-ene-1,2,3-tricarboxylate + H2O (R04425, EC 4.2.1.99). Catalysed by aconitate hydratase A / 2-methylisocitrate dehydratase: Cmaq_0626.
5) (2S,3R)-3-Hydroxybutane-1,2,3-tricarboxylate <=> Succinate. (2S,3R)-3-Hydroxybutane-1,2,3-tricarboxylate <=> Pyruvate + Succinate (R00409, EC 4.1.3.30). Catalysed by methylisocitrate lyase: Cmaq_0783.
6) Succinate <=> Fumarate. Reaction R02164 (Cmaq_1869, Cmaq_1355, Cmaq_1356, Cmaq_1357), as in step 8 of module M00009.
7) Fumarate <=> (S)-Malate. Reaction R01082 (Cmaq_1579, Cmaq_1616, Cmaq_0931), as in step 9 of module M00009.
8) (S)-Malate <=> Oxaloacetate. Reaction R00342 (Cmaq_1675), as in step 10 of module M00009.

Tryptophan biosynthesis, chorismate => tryptophan (module M00023, complete in this genome):
1) Chorismate <=> Anthranilate. Chorismate + Ammonia <=> Anthranilate + Pyruvate + H2O (R00985, EC 4.1.3.27). Catalysed by anthranilate synthase component I: Cmaq_1043; anthranilate synthase component II: Cmaq_1042. Alternatively: Chorismate + L-Glutamine <=> Anthranilate + Pyruvate + L-Glutamate (R00986, EC 4.1.3.27). Catalysed by anthranilate synthase component I: Cmaq_1043; anthranilate synthase component II: Cmaq_1042.
2) Anthranilate <=> N-(5-Phospho-D-ribosyl)anthranilate. N-(5-Phospho-D-ribosyl)anthranilate + Diphosphate <=> Anthranilate + 5-Phospho-alpha-D-ribose 1-diphosphate (R01073, EC 2.4.2.18). Catalysed by anthranilate phosphoribosyltransferase: Cmaq_1045.
3) N-(5-Phospho-D-ribosyl)anthranilate <=> 1-(2-Carboxyphenylamino)-1-deoxy-D-ribulose 5-phosphate (R03509, EC 5.3.1.24). Catalysed by phosphoribosylanthranilate isomerase: Cmaq_1044.
4) 1-(2-Carboxyphenylamino)-1-deoxy-D-ribulose 5-phosphate <=> Indoleglycerol phosphate. 1-(2-Carboxyphenylamino)-1-deoxy-D-ribulose 5-phosphate <=> Indoleglycerol phosphate + CO2 + H2O (R03508, EC 4.1.1.48). Catalysed by indole-3-glycerol phosphate synthase: Cmaq_0131.
5) Indoleglycerol phosphate <=> L-Tryptophan. L-Serine + Indoleglycerol phosphate <=> L-Tryptophan + D-Glyceraldehyde 3-phosphate + H2O (R02722, EC 4.2.1.20). Catalysed by tryptophan synthase alpha chain: Cmaq_1047; tryptophan synthase beta chain: Cmaq_1046; tryptophan synthase beta chain: Cmaq_0990.

De novo pyrimidine biosynthesis, glutamine (+ PRPP) => UMP (module M00051, complete in this genome):
1) L-Glutamine <=> Carbamoyl phosphate. 2 ATP + L-Glutamine + HCO3- + H2O <=> 2 ADP + Orthophosphate + L-Glutamate + Carbamoyl phosphate (R00575, EC 6.3.5.5). Catalysed by carbamoyl-phosphate synthase large subunit: Cmaq_1296; carbamoyl-phosphate synthase small subunit: Cmaq_1295.
2) Carbamoyl phosphate <=> N-Carbamoyl-L-aspartate. Carbamoyl phosphate + L-Aspartate <=> Orthophosphate + N-Carbamoyl-L-aspartate (R01397, EC 2.1.3.2). Catalysed by aspartate carbamoyltransferase catalytic subunit: Cmaq_1681; aspartate carbamoyltransferase regulatory subunit: Cmaq_0566.
3) N-Carbamoyl-L-aspartate <=> (S)-Dihydroorotate. (S)-Dihydroorotate + H2O <=> N-Carbamoyl-L-aspartate (R01993, EC 3.5.2.3). Catalysed by dihydroorotase: Cmaq_0784.
4) (S)-Dihydroorotate <=> Orotate. (S)-Dihydroorotate + Quinone <=> Orotate + Hydroquinone (R01868, EC 1.3.5.2). Catalysed by dihydroorotate dehydrogenase: Cmaq_0564.
5) Orotate + 5-Phospho-alpha-D-ribose 1-diphosphate <=> Orotidine 5'-phosphate. Orotidine 5'-phosphate + Diphosphate <=> Orotate + 5-Phospho-alpha-D-ribose 1-diphosphate (R01870, EC 2.4.2.10). Catalysed by orotate phosphoribosyltransferase: Cmaq_0565.
6) Orotidine 5'-phosphate <=> UMP. Orotidine 5'-phosphate <=> UMP + CO2 (R00965, EC 4.1.1.23). Catalysed by orotidine-5'-phosphate decarboxylase: Cmaq_0753.

Threonine biosynthesis, aspartate => homoserine => threonine (module M00018, complete in this genome):
1) L-Aspartate <=> 4-Phospho-L-aspartate. ATP + L-Aspartate <=> ADP + 4-Phospho-L-aspartate (R00480, EC 2.7.2.4). Catalysed by aspartate kinase: Cmaq_0009.
2) 4-Phospho-L-aspartate <=> L-Aspartate 4-semialdehyde. L-Aspartate 4-semialdehyde + Orthophosphate + NADP+ <=> 4-Phospho-L-aspartate + NADPH + H+ (R02291, EC 1.2.1.11). Catalysed by aspartate-semialdehyde dehydrogenase: Cmaq_0008.
3) L-Aspartate 4-semialdehyde <=> L-Homoserine. L-Homoserine + NAD+ <=> L-Aspartate 4-semialdehyde + NADH + H+ (R01773, EC 1.1.1.3). Catalysed by homoserine dehydrogenase: Cmaq_0731. Alternatively: L-Homoserine + NADP+ <=> L-Aspartate 4-semialdehyde + NADPH + H+ (R01775, EC 1.1.1.3). Catalysed by homoserine dehydrogenase: Cmaq_0731.
4) L-Homoserine <=> O-Phospho-L-homoserine. ATP + L-Homoserine <=> ADP + O-Phospho-L-homoserine (R01771, EC 2.7.1.39). Catalysed by homoserine kinase: Cmaq_0261.
5) O-Phospho-L-homoserine <=> L-Threonine. O-Phospho-L-homoserine + H2O <=> L-Threonine + Orthophosphate (R01466, EC 4.2.3.1). Catalysed by threonine synthase: Cmaq_0358, Cmaq_1074, Cmaq_1771.

Lysine biosynthesis, mediated by LysW, 2-aminoadipate => lysine (module M00031, complete in this genome):
1) L-2-Aminoadipate <=> LysW-gamma-L-alpha-aminoadipate. L-2-Aminoadipate + alpha-Aminoadipate carrier protein LysW + ATP <=> LysW-gamma-L-alpha-aminoadipate + ADP + Orthophosphate (R09775, EC 6.3.2.43). Catalysed by [lysine-biosynthesis-protein LysW]---L-2-aminoadipate ligase: Cmaq_1298.
2) LysW-gamma-L-alpha-aminoadipate <=> LysW-gamma-L-alpha-aminoadipyl 6-phosphate. LysW-gamma-L-alpha-aminoadipate + ATP <=> LysW-gamma-L-alpha-aminoadipyl 6-phosphate + ADP (R09776, EC 2.7.2.17). Catalysed by [amino group carrier protein]-L-2-aminoadipate/L-glutamate 6-kinase: Cmaq_1300.
3) LysW-gamma-L-alpha-aminoadipyl 6-phosphate <=> LysW-gamma-L-alpha-aminoadipate 6-semialdehyde. LysW-gamma-L-alpha-aminoadipyl 6-phosphate + NADPH + H+ <=> LysW-gamma-L-alpha-aminoadipate 6-semialdehyde + NADP+ + Orthophosphate (R09777, EC 1.2.1.103). Catalysed by [amino group carrier protein]-6-phospho-L-2-aminoadipate/5-phospho-L-glutamate reductase: Cmaq_1301.
4) LysW-gamma-L-alpha-aminoadipate 6-semialdehyde <=> LysW-gamma-L-lysine. LysW-gamma-L-alpha-aminoadipate 6-semialdehyde + L-Glutamate <=> LysW-gamma-L-lysine + 2-Oxoglutarate (R09778, EC 2.6.1.118). Catalysed by [amino-group carrier protein]-gamma-(L-lysyl/L-ornithyl)-L-glutamate aminotransferase: Cmaq_0767.
5) LysW-gamma-L-lysine <=> L-Lysine. LysW-gamma-L-lysine + H2O <=> L-Lysine + alpha-Aminoadipate carrier protein LysW (R09779, EC 3.5.1.130). Catalysed by [amino group carrier protein]-lysine/ornithine hydrolase: Cmaq_1676.

Pyrimidine ribonucleotide biosynthesis, UMP => UDP/UTP,CDP/CTP (module M00052, complete in this genome):
1) UMP <=> UDP. ATP + UMP <=> ADP + UDP (R00158, EC 2.7.4.22). Catalysed by uridylate kinase: Cmaq_0629.
2) UDP <=> UTP. ATP + UDP <=> ADP + UTP (R00156, EC 2.7.4.6). Catalysed by nucleoside-diphosphate kinase: Cmaq_0429.
3) UTP <=> CTP. ATP + UTP + Ammonia <=> ADP + Orthophosphate + CTP (R00571, EC 6.3.4.2). Catalysed by CTP synthase: Cmaq_0333. Alternatively: ATP + UTP + L-Glutamine + H2O <=> ADP + Orthophosphate + CTP + L-Glutamate (R00573, EC 6.3.4.2). Catalysed by CTP synthase: Cmaq_0333.
4) CTP <=> CDP. ATP + CDP <=> ADP + CTP (R00570, EC 2.7.4.6). Catalysed by nucleoside-diphosphate kinase: Cmaq_0429.

Adenine ribonucleotide biosynthesis, IMP => ADP,ATP (module M00049, complete in this genome):
1) IMP <=> N6-(1,2-Dicarboxyethyl)-AMP. GTP + IMP + L-Aspartate <=> GDP + Orthophosphate + N6-(1,2-Dicarboxyethyl)-AMP (R01135, EC 6.3.4.4). Catalysed by adenylosuccinate synthase: Cmaq_0019.
2) N6-(1,2-Dicarboxyethyl)-AMP <=> AMP. N6-(1,2-Dicarboxyethyl)-AMP <=> Fumarate + AMP (R01083, EC 4.3.2.2). Catalysed by adenylosuccinate lyase: Cmaq_0020.
3) AMP <=> ADP. ATP + AMP <=> 2 ADP (R00127, EC 2.7.4.3). Catalysed by adenylate kinase: Cmaq_0378, Cmaq_1895; adenylate kinase: Cmaq_1290.
4) ADP <=> ATP. ATP + NDP <=> ADP + Nucleoside triphosphate (R00331, EC 2.7.4.6). Catalysed by nucleoside-diphosphate kinase: Cmaq_0429.

Galactose degradation, Leloir pathway, galactose => alpha-D-glucose-1P (module M00632, complete in this genome):
1) D-Galactose <=> alpha-D-Galactose (R10619, EC 5.1.3.3). Catalysed by aldose 1-epimerase: Cmaq_1127.
2) alpha-D-Galactose <=> alpha-D-Galactose 1-phosphate. ATP + alpha-D-Galactose <=> ADP + alpha-D-Galactose 1-phosphate (R01092, EC 2.7.1.6). Catalysed by galactokinase: Cmaq_0579.
3) alpha-D-Galactose 1-phosphate + UDP-glucose <=> UDP-alpha-D-galactose + D-Glucose 1-phosphate. UDP-glucose + alpha-D-Galactose 1-phosphate <=> D-Glucose 1-phosphate + UDP-alpha-D-galactose (R00955, EC 2.7.7.12). Catalysed by UDPglucose--hexose-1-phosphate uridylyltransferase: Cmaq_0578.
4) UDP-alpha-D-galactose <=> UDP-glucose. UDP-glucose <=> UDP-alpha-D-galactose (R00291, EC 5.1.3.2). Catalysed by UDP-glucose 4-epimerase: Cmaq_0546, Cmaq_1446, Cmaq_1457.

Leucine biosynthesis, 2-oxoisovalerate => 2-oxoisocaproate (module M00432, complete in this genome):
1) 3-Methyl-2-oxobutanoic acid + Acetyl-CoA <=> alpha-Isopropylmalate. alpha-Isopropylmalate + CoA <=> Acetyl-CoA + 3-Methyl-2-oxobutanoic acid + H2O (R01213, EC 2.3.3.13). Catalysed by 2-isopropylmalate synthase: Cmaq_0702, Cmaq_1171.
2) alpha-Isopropylmalate => (2R,3S)-3-Isopropylmalate. alpha-Isopropylmalate <=> 2-Isopropylmaleate + H2O (R03968, EC 4.2.1.33). Catalysed by 3-isopropylmalate/(R)-2-methylmalate dehydratase large subunit: Cmaq_1167; 3-isopropylmalate/(R)-2-methylmalate dehydratase small subunit: Cmaq_1173. Then: (2R,3S)-3-Isopropylmalate <=> 2-Isopropylmaleate + H2O (R04001, EC 4.2.1.33). Catalysed by 3-isopropylmalate/(R)-2-methylmalate dehydratase large subunit: Cmaq_1167; 3-isopropylmalate/(R)-2-methylmalate dehydratase small subunit: Cmaq_1173.
3) (2R,3S)-3-Isopropylmalate <=> 4-Methyl-2-oxopentanoate. (2R,3S)-3-Isopropylmalate + NAD+ <=> (2S)-2-Isopropyl-3-oxosuccinate + NADH + H+ (R04426, EC 1.1.1.85). Catalysed by 3-isopropylmalate dehydrogenase: Cmaq_1172. Then: 4-Methyl-2-oxopentanoate + CO2 <=> (2S)-2-Isopropyl-3-oxosuccinate (R01652). Non-enzymatic.

Thiamine salvage pathway, HMP/HET => TMP (module M00899, complete in this genome):
1) 5-(2-Hydroxyethyl)-4-methylthiazole <=> 4-Methyl-5-(2-phosphooxyethyl)thiazole. ATP + 5-(2-Hydroxyethyl)-4-methylthiazole <=> ADP + 4-Methyl-5-(2-phosphooxyethyl)thiazole (R04448, EC 2.7.1.50). Catalysed by hydroxyethylthiazole kinase: Cmaq_0062.
2) New starting compound: 4-Amino-5-hydroxymethyl-2-methylpyrimidine <=> 4-Amino-2-methyl-5-(phosphooxymethyl)pyrimidine. ATP + 4-Amino-5-hydroxymethyl-2-methylpyrimidine <=> ADP + 4-Amino-2-methyl-5-(phosphooxymethyl)pyrimidine (R03471, EC 2.7.1.49). Catalysed by hydroxymethylpyrimidine kinase / phosphomethylpyrimidine kinase / thiamine-phosphate diphosphorylase: Cmaq_0452.
3) 4-Amino-2-methyl-5-(phosphooxymethyl)pyrimidine <=> 4-Amino-5-hydroxymethyl-2-methylpyrimidine diphosphate. ATP + 4-Amino-2-methyl-5-(phosphooxymethyl)pyrimidine <=> ADP + 4-Amino-5-hydroxymethyl-2-methylpyrimidine diphosphate (R04509, EC 2.7.4.7). Catalysed by hydroxymethylpyrimidine kinase / phosphomethylpyrimidine kinase / thiamine-phosphate diphosphorylase: Cmaq_0452.
4) 4-Amino-5-hydroxymethyl-2-methylpyrimidine diphosphate + 4-Methyl-5-(2-phosphooxyethyl)thiazole <=> Thiamin monophosphate. 4-Amino-5-hydroxymethyl-2-methylpyrimidine diphosphate + 4-Methyl-5-(2-phosphooxyethyl)thiazole <=> Diphosphate + Thiamin monophosphate (R03223, EC 2.5.1.3). Catalysed by thiamine-phosphate pyrophosphorylase: Cmaq_0061; hydroxymethylpyrimidine kinase / phosphomethylpyrimidine kinase / thiamine-phosphate diphosphorylase: Cmaq_0452.

C10-C20 isoprenoid biosynthesis, bacteria (module M00364, complete in this genome):
1) Dimethylallyl diphosphate + Isopentenyl diphosphate <=> Geranyl diphosphate. Dimethylallyl diphosphate + Isopentenyl diphosphate <=> Diphosphate + Geranyl diphosphate (R01658, EC 2.5.1.1). Catalysed by geranylgeranyl diphosphate synthase, type I: Cmaq_0637.
2) Geranyl diphosphate + Isopentenyl diphosphate <=> trans,trans-Farnesyl diphosphate. Geranyl diphosphate + Isopentenyl diphosphate <=> Diphosphate + trans,trans-Farnesyl diphosphate (R02003, EC 2.5.1.10). Catalysed by geranylgeranyl diphosphate synthase, type I: Cmaq_0637.
3) trans,trans-Farnesyl diphosphate + Isopentenyl diphosphate <=> Geranylgeranyl diphosphate. trans,trans-Farnesyl diphosphate + Isopentenyl diphosphate <=> Diphosphate + Geranylgeranyl diphosphate (R02061, EC 2.5.1.29). Catalysed by geranylgeranyl diphosphate synthase, type I: Cmaq_0637.

Pentose phosphate pathway, archaea, fructose-6P => ribose-5P (module M00580, complete in this genome):
1) D-Fructose 6-phosphate <=> D-arabino-Hex-3-ulose 6-phosphate. D-arabino-Hex-3-ulose 6-phosphate <=> D-Fructose 6-phosphate (R05339, EC 5.3.1.27). Catalysed by 6-phospho-3-hexuloisomerase: Cmaq_0308.
2) D-arabino-Hex-3-ulose 6-phosphate <=> D-Ribulose 5-phosphate. D-Ribulose 5-phosphate + Formaldehyde <=> D-arabino-Hex-3-ulose 6-phosphate (R05338, EC 4.1.2.43). Catalysed by 3-hexulose-6-phosphate synthase: Cmaq_1871.
3) D-Ribulose 5-phosphate <=> D-Ribose 5-phosphate. D-Ribose 5-phosphate <=> D-Ribulose 5-phosphate (R01056, EC 5.3.1.6). Catalysed by ribose 5-phosphate isomerase A: Cmaq_0742.

Pyruvate oxidation, pyruvate => acetyl-CoA (module M00307, complete in this genome):
1) Pyruvate + Thiamin diphosphate => 2-(alpha-Hydroxyethyl)thiamine diphosphate. Pyruvate + Thiamin diphosphate <=> 2-(alpha-Hydroxyethyl)thiamine diphosphate + CO2 (R00014, EC 2.2.1.6). Catalysed by acetolactate synthase I/II/III large subunit: Cmaq_0984, Cmaq_1170, Cmaq_1817; acetolactate synthase II small subunit: Cmaq_1169.
2) 2-(alpha-Hydroxyethyl)thiamine diphosphate + Enzyme N6-(lipoyl)lysine => [Dihydrolipoyllysine-residue acetyltransferase] S-acetyldihydrolipoyllysine + Thiamin diphosphate. Reaction R03270. No gene is listed for this step.
3) [Dihydrolipoyllysine-residue acetyltransferase] S-acetyldihydrolipoyllysine => Acetyl-CoA + Enzyme N6-(dihydrolipoyl)lysine. Reaction R02569. No gene is listed for this step.
  Alternative to steps 1-3: Pyruvate <=> Acetyl-CoA. Pyruvate + CoA + NAD+ <=> Acetyl-CoA + CO2 + NADH + H+ (R00209, EC 1.2.1.104). Catalysed by dihydrolipoyl dehydrogenase: Cmaq_0249. Alternatively: 2 Reduced ferredoxin + Acetyl-CoA + CO2 + 2 H+ <=> 2 Oxidized ferredoxin + Pyruvate + CoA (R01196, EC 1.2.7.1, 1.2.7.11). Catalysed by pyruvate ferredoxin oxidoreductase alpha subunit: Cmaq_1712, Cmaq_1861; pyruvate ferredoxin oxidoreductase beta subunit: Cmaq_1713, Cmaq_1860; pyruvate ferredoxin oxidoreductase delta subunit: Cmaq_1711, Cmaq_1862; pyruvate ferredoxin oxidoreductase gamma subunit: Cmaq_1710, Cmaq_1863; 2-oxoglutarate/2-oxoacid ferredoxin oxidoreductase subunit alpha: Cmaq_1071; 2-oxoglutarate/2-oxoacid ferredoxin oxidoreductase subunit beta: Cmaq_0785, Cmaq_1072.
4) Enzyme N6-(dihydrolipoyl)lysine <=> Enzyme N6-(lipoyl)lysine. Reaction R07618 (Cmaq_0249), as in step 6 of module M00009.

Arginine biosynthesis, ornithine => arginine (module M00844, complete in this genome):
1) Carbamoyl phosphate + L-Ornithine <=> L-Citrulline. Carbamoyl phosphate + L-Ornithine <=> Orthophosphate + L-Citrulline (R01398, EC 2.1.3.3). Catalysed by ornithine carbamoyltransferase: Cmaq_0092.
2) L-Citrulline + L-Aspartate <=> N-(L-Arginino)succinate. ATP + L-Citrulline + L-Aspartate <=> AMP + Diphosphate + N-(L-Arginino)succinate (R01954, EC 6.3.4.5). Catalysed by argininosuccinate synthase: Cmaq_0765.
3) N-(L-Arginino)succinate <=> L-Arginine + Fumarate. N-(L-Arginino)succinate <=> Fumarate + L-Arginine (R01086, EC 4.3.2.1). Catalysed by argininosuccinate lyase: Cmaq_0766.

GDP-Man biosynthesis, Fru-6P => GDP-Man (module M01000, complete in this genome):
1) D-Fructose 6-phosphate <=> D-Mannose 6-phosphate. D-Mannose 6-phosphate <=> D-Fructose 6-phosphate (R00772, EC 5.3.1.8). Catalysed by glucose/mannose-6-phosphate isomerase: Cmaq_1967.
2) D-Mannose 6-phosphate <=> D-Mannose 1-phosphate (R01818, EC 5.4.2.8). Catalysed by phosphomannomutase / phosphoglucomutase: Cmaq_1688.
3) D-Mannose 1-phosphate <=> GDP-mannose. GTP + D-Mannose 1-phosphate <=> Diphosphate + GDP-mannose (R00885, EC 2.7.7.13). Catalysed by mannose-1-phosphate guanylyltransferase: Cmaq_0561.

Reductive citrate cycle (Arnon-Buchanan cycle) (module M00173, partly present):
1) Acetyl-CoA <=> Pyruvate. Reaction R01196 (Cmaq_1712, Cmaq_1861, Cmaq_1713, Cmaq_1860, Cmaq_1711, Cmaq_1862, Cmaq_1710, Cmaq_1863, Cmaq_1071, Cmaq_0785, Cmaq_1072), as in the alternative to steps 1-3 of module M00307.
2) Pyruvate <=> Phosphoenolpyruvate. ATP + Pyruvate + Orthophosphate <=> AMP + Phosphoenolpyruvate + Diphosphate (R00206, EC 2.7.9.1). Catalysed by pyruvate, orthophosphate dikinase: Cmaq_0499.
3) Phosphoenolpyruvate <=> Oxaloacetate. Orthophosphate + Oxaloacetate <=> H2O + Phosphoenolpyruvate + CO2 (R00345, EC 4.1.1.31). Catalysed by phosphoenolpyruvate carboxylase: Cmaq_1916.
4) Oxaloacetate <=> (S)-Malate. Reaction R00342 (Cmaq_1675), as in step 10 of module M00009.
5) (S)-Malate <=> Fumarate. Reaction R01082 (Cmaq_1579, Cmaq_1616, Cmaq_0931), as in step 9 of module M00009.
6) Fumarate <=> Succinate. Reaction R02164 (Cmaq_1869, Cmaq_1355, Cmaq_1356, Cmaq_1357), as in step 8 of module M00009.
7) Succinate <=> Succinyl-CoA. Reaction R00405 (Cmaq_1221, Cmaq_1220), as in step 7 of module M00009.
8) Succinyl-CoA <=> 2-Oxoglutarate. Reaction R01197 (Cmaq_1071, Cmaq_0785, Cmaq_1072), as in the alternative to steps 4-5 of module M00009.
9) 2-Oxoglutarate <=> Isocitrate. Reaction R00267 (Cmaq_1738), as in step 3 of module M00009.
10) Isocitrate <=> cis-Aconitate. Reaction R01900 (Cmaq_0626), as in step 2 of module M00009.
11) cis-Aconitate <=> Citrate. Reaction R01325 (Cmaq_0626), as in step 2 of module M00009.
12) Citrate <=> (3S)-Citryl-CoA. Reaction R01322. No gene is listed for this step.
13) (3S)-Citryl-CoA <=> Oxaloacetate + Acetyl-CoA. Reaction R00354. No gene is listed for this step.

De novo purine biosynthesis, PRPP + glutamine => IMP (module M00048, partly present):
1) 5-Phospho-alpha-D-ribose 1-diphosphate + L-Glutamine <=> 5-Phosphoribosylamine. 5-Phosphoribosylamine + Diphosphate + L-Glutamate <=> L-Glutamine + 5-Phospho-alpha-D-ribose 1-diphosphate + H2O (R01072, EC 2.4.2.14). Catalysed by amidophosphoribosyltransferase: Cmaq_0666, Cmaq_0667.
2) 5-Phosphoribosylamine <=> 5'-Phosphoribosylglycinamide. ATP + 5-Phosphoribosylamine + Glycine <=> ADP + Orthophosphate + 5'-Phosphoribosylglycinamide (R04144, EC 6.3.4.13). Catalysed by phosphoribosylamine---glycine ligase: Cmaq_0663.
3) 5'-Phosphoribosylglycinamide <=> 5'-Phosphoribosyl-N-formylglycinamide. Formate + ATP + 5'-Phosphoribosylglycinamide <=> ADP + Orthophosphate + 5'-Phosphoribosyl-N-formylglycinamide (R06974, EC 6.3.1.21). Catalysed by phosphoribosylglycinamide formyltransferase 2: Cmaq_0660.
4) 5'-Phosphoribosyl-N-formylglycinamide <=> 2-(Formamido)-N1-(5'-phosphoribosyl)acetamidine. ATP + 5'-Phosphoribosyl-N-formylglycinamide + L-Glutamine + H2O <=> ADP + Orthophosphate + 2-(Formamido)-N1-(5'-phosphoribosyl)acetamidine + L-Glutamate (R04463, EC 6.3.5.3). Catalysed by phosphoribosylformylglycinamidine synthase subunit PurS: Cmaq_0662; phosphoribosylformylglycinamidine synthase subunit PurQ / glutaminase: Cmaq_0661; phosphoribosylformylglycinamidine synthase subunit PurL: Cmaq_0668.
5) 2-(Formamido)-N1-(5'-phosphoribosyl)acetamidine <=> Aminoimidazole ribotide. ATP + 2-(Formamido)-N1-(5'-phosphoribosyl)acetamidine <=> ADP + Orthophosphate + Aminoimidazole ribotide (R04208, EC 6.3.3.1). Catalysed by phosphoribosylformylglycinamidine cyclo-ligase: Cmaq_0665.
6) Aminoimidazole ribotide <=> 5-Carboxyamino-1-(5-phospho-D-ribosyl)imidazole. ATP + Aminoimidazole ribotide + HCO3- <=> ADP + Orthophosphate + 5-Carboxyamino-1-(5-phospho-D-ribosyl)imidazole (R07404, EC 6.3.4.18). Catalysed by 5-(carboxyamino)imidazole ribonucleotide synthase: Cmaq_0670.
7) 5-Carboxyamino-1-(5-phospho-D-ribosyl)imidazole <=> 1-(5-Phospho-D-ribosyl)-5-amino-4-imidazolecarboxylate (R07405, EC 5.4.99.18). Catalysed by 5-(carboxyamino)imidazole ribonucleotide mutase: Cmaq_0669.
